1249652.3 (emmamglass/Bacterial_Pathogens_GENRE_Database): Glycine, serine and threonine metabolism
Organism: Ehrlichia chaffeensis str. Jax
10 reactions and 11 genes.
The model file names no subsystems; reactions are grouped by the subsystem or pathway that their identifiers have in BiGG, VMH, KEGG or MetaCyc, so a group may be only a fragment of its pathway.
The model names genes by KEGG entries, such as echj:ECHJAX_0362. These are probably homologs, not this organism's own genes.

1. Cdp-Diacylglycerol:L-Serine 3-Phosphatidyltransferase (rxn06044_c), EC 2.7.8.8
   L-Serine + CDP-diacylglycerol ⇌ CMP + ps_BS + H+  (cytosol)
   Genes: echj:ECHJAX_0362

2. R09800 (rxn16641_c), EC 3.5.4.44
   Ectoine + H2O ⇌ (2S)-2-acetamido-4-aminobutanoate  (cytosol)
   Genes: vna:PN96_17665

3. 5,10-Methylenetetrahydrofolate:glycine hydroxymethyltransferase (rxn38130_c), EC 2.1.2.1
   L-Serine + Tetrahydrofolate ⇌ H2O + Glycine + 5-10-Methylenetetrahydrofolate  (cytosol)
   Genes: ech:ECH_0311

4. 5-aminolevulinate synthase (rxn30135_c), EC 2.3.1.37
   Glycine + H+ + Succinyl-CoA ⇌ CoA + CO2 + 5-Aminolevulinate  (cytosol)
   Genes: ech:ECH_0092

5. S-Aminomethyldihydrolipoylprotein:(6S)-Tetrahydrofolate Aminomethyltransferase (Ammonia-Forming) (rxn06600_c), EC 2.1.2.10
   S-Aminomethyldihydrolipoylprotein + Tetrahydrofolate ⇌ NH3 + 5-10-Methylenetetrahydrofolate + Dihydrolipolprotein  (cytosol)
   Genes: mym:A176_000558

6. dihydrolipoylprotein:NAD+ oxidoreductase (rxn30386_c), EC 1.8.1.4
   Dihydrolipolprotein + NAD ⇌ Lipoylprotein + NADH + H+  (cytosol)
   Genes: ech:ECH_0992 or ech:ECH_0509

7. O-Phospho-L-homoserine phospho-lyase (adding water) (rxn31088_c), EC 4.2.3.1, 4.2.99.2
   O-Phospho-L-homoserine + H2O → L-Threonine + Phosphate  (cytosol)
   Genes: cff:CFF8240_1082

8. Aspartate Kinase (rxn27724_c), EC 2.7.2.4
   ATP + L-Aspartate ⇌ ADP + 4-Phospho-L-aspartate  (cytosol)
   Genes: ech:ECH_1001

9. Aspartate-Semialdehyde Dehydrogenase (rxn33374_c), EC 1.2.1.11
   4-Phospho-L-aspartate + NADPH + H+ ⇌ L-Aspartate4-semialdehyde + NADP + Phosphate  (cytosol)
   Genes: kci:CKCE_0405 or ech:ECH_0016

10. L-Serine Hydro-Lyase (Adding Hydrogen Sulfide, L-Cysteine-Forming) (rxn05909_c), EC 4.2.1.22
   L-Serine + H+ + H2S ⇌ H2O + L-Cysteine  (cytosol)